Naphthalene degradation - Bacillus sp. WP8
KEGG pathway bacw00626
Organism: Bacillus sp. WP8 (Prokaryotes > Bacteria > Bacilli > Bacillus)
Genes are placed on KEGG's reference pathway by orthology. The organism may not use every step.
Class: Metabolism > Xenobiotics biodegradation and metabolism

## Reactions
- 1-Hydroxymethylnaphthalene => 1-Naphthaldehyde. 1-Hydroxymethylnaphthalene + NAD+ <=> 1-Naphthaldehyde + NADH + H+ (R06917, EC 1.1.1.1). Catalysed by S-(hydroxymethyl)glutathione dehydrogenase / alcohol dehydrogenase: QR42_01475; alcohol dehydrogenase, propanol-preferring: QR42_02330.
- (2-Naphthyl)methanol => 2-Naphthaldehyde. (2-Naphthyl)methanol + NAD+ <=> 2-Naphthaldehyde + NADH + H+ (R06927, EC 1.1.1.1). Catalysed by S-(hydroxymethyl)glutathione dehydrogenase / alcohol dehydrogenase: QR42_01475; alcohol dehydrogenase, propanol-preferring: QR42_02330.
